One subsystem of 376_genome (pavan-kumar-s/community_modelling), a genome-scale metabolic model of an organism or community that the file does not name: 7 reactions and 4 genes.

reaction | equation | compartment | EC | gene rule | PMID
L-Cysteine hydrogen-sulfide-lyase (deaminating; pyruvate-forming) | H2O + L-Cysteine -> Pyruvate + H+ + NH3 + H2S | cytosol | 4.4.1.13, 4.4.1.6, 4.4.1.8 | NODE_1_1517987_1516686 or NODE_2_1080454_1079300 or NODE_6_289448_290605 or NODE_7_21179_22393 | -
L-Cystine L-Cysteine-lyase (deaminating) | H2O + L-Cystine <-> Pyruvate + NH3 + Thiocysteine | cytosol | 4.4.1.13, 4.4.1.6, 4.4.1.8 | NODE_1_1517987_1516686 or NODE_2_1080454_1079300 or NODE_6_289448_290605 or NODE_7_21179_22393 | -
Cystathionine L-homocysteine-lyase (deaminating) | H2O + Cystathionine -> Pyruvate + NH3 + Homocysteine | cytosol | 4.4.1.13, 4.4.1.6, 4.4.1.8 | NODE_1_1517987_1516686 or NODE_2_1080454_1079300 or NODE_6_289448_290605 or NODE_7_21179_22393 | -
Selenocystathionine L-homocysteine-lyase (deaminating) | H2O + Selenocystathionine -> Pyruvate + NH3 + Selenohomocysteine | cytosol | 4.4.1.13, 4.4.1.6, 4.4.1.8 | NODE_1_1517987_1516686 or NODE_2_1080454_1079300 or NODE_6_289448_290605 or NODE_7_21179_22393 | -
S-Alkyl-L-cysteine alkylthiol-lyase (deaminating) | H+ + H2O + S-Alkyl-L-cysteine -> Pyruvate + NH3 + Alkyl thiol | cytosol | 4.4.1.13, 4.4.1.6, 4.4.1.8 | NODE_1_1517987_1516686 or NODE_2_1080454_1079300 or NODE_6_289448_290605 or NODE_7_21179_22393 | -
RS-CH2-CH(NH3+)COO- thiol-lyase (deaminating) | H+ + H2O + S-Aryl-L-cysteine -> Pyruvate + NH3 + RSH | cytosol | 4.4.1.13, 4.4.1.6, 4.4.1.8 | NODE_1_1517987_1516686 or NODE_2_1080454_1079300 or NODE_6_289448_290605 or NODE_7_21179_22393 | -
L-cystathionine L-homocysteine-lyase (deaminating; pyruvate-forming) | H2O + (2R)-2-azaniumyl-4-{[(2R)-2-azaniumyl-2-carboxylatoethyl]sulfanyl}butanoate -> Pyruvate + NH3 + Homocysteine | cytosol | 4.4.1.13, 4.4.1.6, 4.4.1.8 | NODE_1_1517987_1516686 or NODE_2_1080454_1079300 or NODE_6_289448_290605 or NODE_7_21179_22393 | -

Subsystem: glucosinolate biosynthesis from trihomomethionine